AGORA2 Helicobacter pylori NQ4053: Transport, periplasmatic
Organism: Helicobacter pylori NQ4053
200 reactions.
Reactions are grouped by the subsystem they have in other AGORA2 strains.

1. acetoacetate diffusion extracellular to periplasm
   Acetoacetate [extracellular] ⇌ Acetoacetate [periplasm]

2. Acetoacetate Transport via Proton Symport, periplasmatic
   Acetoacetate [periplasm] + H+ [periplasm] ⇌ Acetoacetate [cytoplasm] + H+ [cytoplasm]

3. Adenine diffusion extracellular to periplasm
   Adenine [extracellular] ⇌ Adenine [periplasm]

4. Adenosylcobalamin diffusion extracellular to periplasm
   Adenosylcobalamin [extracellular] ⇌ Adenosylcobalamin [periplasm]

5. Adenosylcobalamin transport via ABC system, periplasmatic
   Adenosylcobalamin [periplasm] + ATP [cytoplasm] + H2O [cytoplasm] → Adenosylcobalamin [cytoplasm] + ADP [cytoplasm] + H+ [cytoplasm] + phosphate [cytoplasm]

6. 2-Oxoglutarate diffusion extracellular to periplasm
   2-Oxoglutarate [extracellular] ⇌ 2-Oxoglutarate [periplasm]

7. 2-oxoglutarate reversible transport via symport, periplasmatic
   2-Oxoglutarate [periplasm] + H+ [periplasm] ⇌ 2-Oxoglutarate [cytoplasm] + H+ [cytoplasm]

8. L-alanyl-L-aspartate diffusion extracellular to periplasm
   L-alanyl-L-aspartate [extracellular] ⇌ L-alanyl-L-aspartate [periplasm]

9. L-alanyl-L-aspartate transport via ABC system, periplasmatic
   L-alanyl-L-aspartate [periplasm] + ATP [cytoplasm] + H2O [cytoplasm] → ADP [cytoplasm] + L-alanyl-L-aspartate [cytoplasm] + H+ [cytoplasm] + phosphate [cytoplasm]

10. L-alanyl-L-glutamine diffusion extracellular to periplasm
   L-alanyl-L-glutamine [extracellular] ⇌ L-alanyl-L-glutamine [periplasm]

11. L-alanyl-L-glutamine transport via ABC system, periplasmatic
   L-alanyl-L-glutamine [periplasm] + ATP [cytoplasm] + H2O [cytoplasm] → ADP [cytoplasm] + L-alanyl-L-glutamine [cytoplasm] + H+ [cytoplasm] + phosphate [cytoplasm]

12. L-alanyl-L-glutamate diffusion extracellular to periplasm
   L-alanyl-L-glutamate [extracellular] ⇌ L-alanyl-L-glutamate [periplasm]

13. L-alanyl-L-glutamate transport via ABC system, periplasmatic
   L-alanyl-L-glutamate [periplasm] + ATP [cytoplasm] + H2O [cytoplasm] → ADP [cytoplasm] + L-alanyl-L-glutamate [cytoplasm] + H+ [cytoplasm] + phosphate [cytoplasm]

14. L-alanylglycine diffusion extracellular to periplasm
   L-alanylglycine [extracellular] ⇌ L-alanylglycine [periplasm]

15. L-alanylglycine transport via ABC system, periplasmatic
   L-alanylglycine [periplasm] + ATP [cytoplasm] + H2O [cytoplasm] → ADP [cytoplasm] + L-alanylglycine [cytoplasm] + H+ [cytoplasm] + phosphate [cytoplasm]

16. L-alanyl-L-histidine diffusion extracellular to periplasm
   L-alanyl-L-histidine [extracellular] ⇌ L-alanyl-L-histidine [periplasm]

17. L-alanyl-L-histidine transport via ABC system, periplasmatic
   L-alanyl-L-histidine [periplasm] + ATP [cytoplasm] + H2O [cytoplasm] → ADP [cytoplasm] + L-alanyl-L-histidine [cytoplasm] + H+ [cytoplasm] + phosphate [cytoplasm]

18. L-alanyl-L-leucine diffusion extracellular to periplasm
   L-alanyl-L-leucine [extracellular] ⇌ L-alanyl-L-leucine [periplasm]

19. L-alanyl-L-leucine transport via ABC system, periplasmatic
   L-alanyl-L-leucine [periplasm] + ATP [cytoplasm] + H2O [cytoplasm] → ADP [cytoplasm] + L-alanyl-L-leucine [cytoplasm] + H+ [cytoplasm] + phosphate [cytoplasm]

20. L-alanyl-L-threonine diffusion extracellular to periplasm
   L-alanyl-L-threonine [extracellular] ⇌ L-alanyl-L-threonine [periplasm]

21. L-alanyl-L-threonine transport via ABC system, periplasmatic
   L-alanyl-L-threonine [periplasm] + ATP [cytoplasm] + H2O [cytoplasm] → ADP [cytoplasm] + L-alanyl-L-threonine [cytoplasm] + H+ [cytoplasm] + phosphate [cytoplasm]

22. L-alanine diffusion extracellular to periplasm
   L-alanine [extracellular] ⇌ L-alanine [periplasm]

23. L-Alanine Reversible Transport via Proton Symport, periplasmatic
   L-alanine [periplasm] + H+ [periplasm] ⇌ L-alanine [cytoplasm] + H+ [cytoplasm]

24. D-Arabinose diffusion extracellular to periplasm
   D-Arabinose [extracellular] ⇌ D-Arabinose [periplasm]

25. D-Arabinose transport via proton symport, periplasmatic
   D-Arabinose [periplasm] + H+ [periplasm] ⇌ D-Arabinose [cytoplasm] + H+ [cytoplasm]

26. L-arginine diffusion extracellular to periplasm
   L-arginine [extracellular] ⇌ L-arginine [periplasm]

27. L arginine transport in via proton symport, periplasmatic
   L-arginine [periplasm] + H+ [periplasm] → L-arginine [cytoplasm] + H+ [cytoplasm]

28. L-asparagine diffusion extracellular to periplasm
   L-asparagine [extracellular] ⇌ L-asparagine [periplasm]

29. L-asparagine reversible transport via proton symport, periplasmatic
   L-asparagine [periplasm] + H+ [periplasm] ⇌ L-asparagine [cytoplasm] + H+ [cytoplasm]

30. L-aspartate diffusion extracellular to periplasm
   L-aspartate [extracellular] ⇌ L-aspartate [periplasm]

31. L-aspartate reversible transport via proton symport, periplasmatic
   L-aspartate [periplasm] + H+ [periplasm] ⇌ L-aspartate [cytoplasm] + H+ [cytoplasm]

32. Biotin diffusion extracellular to periplasm
   Biotin [extracellular] ⇌ Biotin [periplasm]

33. butyrate diffusion extracellular to periplasm
   Butyrate [extracellular] ⇌ Butyrate [periplasm]

34. Butyrate Transport via Proton Symport, Reversible, periplasmatic
   Butyrate [periplasm] + H+ [periplasm] ⇌ Butyrate [cytoplasm] + H+ [cytoplasm]

35. Benzamide transport via proton symport, periplasm
   Benzamide [periplasm] + H+ [periplasm] ⇌ Benzamide [cytoplasm] + H+ [cytoplasm]

36. beta-glucuronidase reaction product export Benzoate, periplasmatic
   benzoate [cytoplasm] → benzoate [periplasm]

37. benzoate diffusion extracellular to periplasm
   benzoate [extracellular] ⇌ benzoate [periplasm]

38. chenodeoxycholate diffusion extracellular to periplasm
   chenodeoxycholate [extracellular] ⇌ chenodeoxycholate [periplasm]

39. calcium(2+) diffusion extracellular to periplasm, EC 3.6.3.8
   calcium(2+) [extracellular] ⇌ calcium(2+) [periplasm]

40. Calcium transport via proton antiport, irreversible, periplasmatic
   calcium(2+) [periplasm] + H+ [cytoplasm] → calcium(2+) [cytoplasm] + H+ [periplasm]

41. L-cysteinylglycine diffusion extracellular to periplasm
   L-cysteinylglycine [extracellular] ⇌ L-cysteinylglycine [periplasm]

42. L-cysteinylglycine transport via ABC system, periplasmatic
   ATP [cytoplasm] + L-cysteinylglycine [periplasm] + H2O [cytoplasm] → ADP [cytoplasm] + L-cysteinylglycine [cytoplasm] + H+ [cytoplasm] + phosphate [cytoplasm]

43. Cholate diffusion extracellular to periplasm
   Cholate [extracellular] ⇌ Cholate [periplasm]

44. Chloride diffusion extracellular to periplasm
   Chloride [extracellular] ⇌ Chloride [periplasm]

45. Major Facilitator(MFS) TCDB:2.A.1.14.6, periplasmatic
   Chloride [periplasm] ⇌ Chloride [cytoplasm]

46. carbon dioxide diffusion extracellular to periplasm
   CO2 [extracellular] ⇌ CO2 [periplasm]

47. CO2 Transporter via Diffusion, periplasmatic
   CO2 [periplasm] ⇌ CO2 [cytoplasm]

48. Co2+ diffusion extracellular to periplasm
   Co2+ [extracellular] ⇌ Co2+ [periplasm]

49. cobalt transport in/out via permease (no H+), periplasmatic
   Co2+ [cytoplasm] ⇌ Co2+ [periplasm]

50. Cu2+ diffusion extracellular to periplasm
   Cu2+ [extracellular] ⇌ Cu2+ [periplasm]

51. Copper transport via ABC system, periplasmatic
   ATP [cytoplasm] + Cu2+ [periplasm] + H2O [cytoplasm] → ADP [cytoplasm] + Cu2+ [cytoplasm] + H+ [cytoplasm] + phosphate [cytoplasm]

52. Copper export via ATPase, periplasmatic
   ATP [cytoplasm] + Cu2+ [cytoplasm] + H2O [cytoplasm] → ADP [cytoplasm] + Cu2+ [periplasm] + H+ [cytoplasm] + phosphate [cytoplasm]

53. L-cysteine diffusion extracellular to periplasm
   L-cysteine [extracellular] ⇌ L-cysteine [periplasm]

54. L-cysteine reversible transport via proton symport, periplasmatic
   L-cysteine [periplasm] + H+ [periplasm] ⇌ L-cysteine [cytoplasm] + H+ [cytoplasm]

55. deoxycholic acid diffusion extracellular to periplasm
   deoxycholic acid [extracellular] ⇌ deoxycholic acid [periplasm]

56. laurate diffusion extracellular to periplasm
   laurate [extracellular] ⇌ laurate [periplasm]

57. Fatty acid (dodecanoate) transport via facilitated irreversible diffusion, periplasmatic
   laurate [periplasm] ⇌ laurate [cytoplasm]

58. glycochenodeoxycholate diffusion extracellular to periplasm
   glycochenodeoxycholate [extracellular] ⇌ glycochenodeoxycholate [periplasm]

59. Fe2+ diffusion extracellular to periplasm
   Fe2+ [extracellular] ⇌ Fe2+ [periplasm]

60. iron (II) transport via ABC system, periplasmatic
   ATP [cytoplasm] + Fe2+ [periplasm] + H2O [cytoplasm] → ADP [cytoplasm] + Fe2+ [cytoplasm] + H+ [cytoplasm] + phosphate [cytoplasm]

61. Fe3+ diffusion extracellular to periplasm
   Fe3+ [extracellular] ⇌ Fe3+ [periplasm]

62. iron (III) transport via ABC system, periplasmatic, EC 3.6.3.30
   ATP [cytoplasm] + Fe3+ [periplasm] + H2O [cytoplasm] → ADP [cytoplasm] + Fe3+ [cytoplasm] + H+ [cytoplasm] + phosphate [cytoplasm]

63. Folate diffusion extracellular to periplasm
   Folate [extracellular] ⇌ Folate [periplasm]

64. FOLt, periplasmatic
   Folate [periplasm] + H+ [periplasm] ⇌ Folate [cytoplasm] + H+ [cytoplasm]

65. Fumarate diffusion extracellular to periplasm
   Fumarate [extracellular] ⇌ Fumarate [periplasm]

66. fumarate reversible transport via symport, periplasmatic
   Fumarate [periplasm] + H+ [periplasm] ⇌ Fumarate [cytoplasm] + H+ [cytoplasm]

67. D-Galactose diffusion extracellular to periplasm
   D-Galactose [extracellular] ⇌ D-Galactose [periplasm]

68. D-Galactose Transport via Proton Symport, periplasmatic
   D-Galactose [periplasm] + 2 H+ [periplasm] ⇌ D-Galactose [cytoplasm] + 2 H+ [cytoplasm]

69. Glycocholate diffusion extracellular to periplasm
   glycocholate [extracellular] ⇌ glycocholate [periplasm]

70. D-gluconate diffusion extracellular to periplasm
   D-gluconate [extracellular] ⇌ D-gluconate [periplasm]

71. D-gluconate transport via proton symport, reversible, periplasmatic
   D-gluconate [periplasm] + H+ [periplasm] ⇌ D-gluconate [cytoplasm] + H+ [cytoplasm]

72. D-glucose diffusion extracellular to periplasm
   D-glucose [extracellular] ⇌ D-glucose [periplasm]

73. D-glucose transport in via proton symport, periplasmatic
   D-glucose [periplasm] + H+ [periplasm] → D-glucose [cytoplasm] + H+ [cytoplasm]

74. L-glutamine diffusion extracellular to periplasm
   L-glutamine [extracellular] ⇌ L-glutamine [periplasm]

75. L-glutamine transport via ABC system, periplasmatic, EC 3.6.3.21
   ATP [cytoplasm] + L-glutamine [periplasm] + H2O [cytoplasm] → ADP [cytoplasm] + L-glutamine [cytoplasm] + H+ [cytoplasm] + phosphate [cytoplasm]

76. L-glutamate diffusion extracellular to periplasm
   L-glutamate [extracellular] ⇌ L-glutamate [periplasm]

77. Na+/glutamate symport (reversible), periplasmatic
   L-glutamate [periplasm] + Sodium [periplasm] ⇌ L-glutamate [cytoplasm] + Sodium [cytoplasm]

78. Glycyl-L-asparagine diffusion extracellular to periplasm
   Glycyl-L-asparagine [extracellular] ⇌ Glycyl-L-asparagine [periplasm]

79. Glycyl-L-asparagine transport via ABC system, periplasmatic
   ATP [cytoplasm] + Glycyl-L-asparagine [periplasm] + H2O [cytoplasm] → ADP [cytoplasm] + Glycyl-L-asparagine [cytoplasm] + H+ [cytoplasm] + phosphate [cytoplasm]

80. Glycyl-L-aspartate diffusion extracellular to periplasm
   Glycyl-L-aspartate [extracellular] ⇌ Glycyl-L-aspartate [periplasm]

81. Glycyl-L-aspartate transport via ABC system, periplasmatic
   ATP [cytoplasm] + Glycyl-L-aspartate [periplasm] + H2O [cytoplasm] → ADP [cytoplasm] + Glycyl-L-aspartate [cytoplasm] + H+ [cytoplasm] + phosphate [cytoplasm]

82. glycine betaine diffusion extracellular to periplasm
   glycine betaine [extracellular] ⇌ glycine betaine [periplasm]

83. Glycine betaine transport via ABC system, periplasmatic
   ATP [cytoplasm] + glycine betaine [periplasm] + H2O [cytoplasm] → ADP [cytoplasm] + glycine betaine [cytoplasm] + H+ [cytoplasm] + phosphate [cytoplasm]

84. Gly-Cys diffusion extracellular to periplasm
   Gly-Cys [extracellular] ⇌ Gly-Cys [periplasm]

85. Gly-Cys ABC transporter, periplasmatic
   ATP [cytoplasm] + Gly-Cys [periplasm] + H2O [cytoplasm] → ADP [cytoplasm] + Gly-Cys [cytoplasm] + H+ [cytoplasm] + phosphate [cytoplasm]

86. Glycyl-L-glutamine diffusion extracellular to periplasm
   Glycyl-L-glutamine [extracellular] ⇌ Glycyl-L-glutamine [periplasm]

87. Glycyl-L-glutamine transport via ABC system, periplasmatic
   ATP [cytoplasm] + Glycyl-L-glutamine [periplasm] + H2O [cytoplasm] → ADP [cytoplasm] + Glycyl-L-glutamine [cytoplasm] + H+ [cytoplasm] + phosphate [cytoplasm]

88. Glycyl-L-glutamate diffusion extracellular to periplasm
   Glycyl-L-glutamate [extracellular] ⇌ Glycyl-L-glutamate [periplasm]

89. Glycyl-L-glutamate transport via ABC system, periplasmatic
   ATP [cytoplasm] + Glycyl-L-glutamate [periplasm] + H2O [cytoplasm] → ADP [cytoplasm] + Glycyl-L-glutamate [cytoplasm] + H+ [cytoplasm] + phosphate [cytoplasm]

90. Glycylleucine diffusion extracellular to periplasm
   Glycylleucine [extracellular] ⇌ Glycylleucine [periplasm]

91. Transport of Glycylleucine by the Apical Pept1 Amino Acid Transporters, periplasmatic
   Glycylleucine [periplasm] + H+ [periplasm] → Glycylleucine [cytoplasm] + H+ [cytoplasm]

92. Glycyl-L-methionine diffusion extracellular to periplasm
   Glycyl-L-methionine [extracellular] ⇌ Glycyl-L-methionine [periplasm]

93. Glycyl-L-methionine transport via ABC system, periplasmatic
   ATP [cytoplasm] + Glycyl-L-methionine [periplasm] + H2O [cytoplasm] → ADP [cytoplasm] + Glycyl-L-methionine [cytoplasm] + H+ [cytoplasm] + phosphate [cytoplasm]

94. Glycylphenylalanine diffusion extracellular to periplasm
   Glycylphenylalanine [extracellular] ⇌ Glycylphenylalanine [periplasm]

95. Glycyl-L-phenylalanine transport via ABC system, periplasmatic
   ATP [cytoplasm] + Glycylphenylalanine [periplasm] + H2O [cytoplasm] → ADP [cytoplasm] + Glycylphenylalanine [cytoplasm] + H+ [cytoplasm] + phosphate [cytoplasm]

96. Glycylproline diffusion extracellular to periplasm
   Glycylproline [extracellular] ⇌ Glycylproline [periplasm]

97. Glycyl-L-proline transport via ABC system, periplasmatic
   ATP [cytoplasm] + Glycylproline [periplasm] + H2O [cytoplasm] → ADP [cytoplasm] + Glycylproline [cytoplasm] + H+ [cytoplasm] + phosphate [cytoplasm]

98. Glycyl-L-tyrosine diffusion extracellular to periplasm
   Glycyl-L-tyrosine [extracellular] ⇌ Glycyl-L-tyrosine [periplasm]

99. Glycyl-L-tyrosine transport via ABC system, periplasmatic
   ATP [cytoplasm] + Glycyl-L-tyrosine [periplasm] + H2O [cytoplasm] → ADP [cytoplasm] + Glycyl-L-tyrosine [cytoplasm] + H+ [cytoplasm] + phosphate [cytoplasm]

100. Glycine diffusion extracellular to periplasm
   Glycine [extracellular] ⇌ Glycine [periplasm]

101. Water diffusion extracellular to periplasm
   H2O [extracellular] ⇌ H2O [periplasm]

102. H2O Transport via Diffusion, periplasmatic
   H2O [periplasm] ⇌ H2O [cytoplasm]

103. Hydrogen sulfide diffusion extracellular to periplasm
   Hydrogen sulfide [extracellular] ⇌ Hydrogen sulfide [periplasm]

104. h2s transport (diffusion), periplasmatic
   Hydrogen sulfide [periplasm] ⇌ Hydrogen sulfide [cytoplasm]

105. L-histidine diffusion extracellular to periplasm
   L-histidine [extracellular] ⇌ L-histidine [periplasm]

106. L-histidine reversible transport via proton symport, periplasmatic
   H+ [periplasm] + L-histidine [periplasm] ⇌ H+ [cytoplasm] + L-histidine [cytoplasm]

107. Hypoxanthine diffusion extracellular to periplasm
   Hypoxanthine [extracellular] ⇌ Hypoxanthine [periplasm]

108. Hypoxanthine Transport, periplasmatic
   Hypoxanthine [periplasm] ⇌ Hypoxanthine [cytoplasm]

109. proton diffusion extracellular to periplasm
   H+ [extracellular] ⇌ H+ [periplasm]

110. L-isoleucine diffusion extracellular to periplasm
   L-isoleucine [extracellular] ⇌ L-isoleucine [periplasm]

111. L-isoleucine reversible transport via proton symport, periplasmatic
   H+ [periplasm] + L-isoleucine [periplasm] ⇌ H+ [cytoplasm] + L-isoleucine [cytoplasm]

112. potassium diffusion extracellular to periplasm
   potassium [extracellular] ⇌ potassium [periplasm]

113. potassium transport via uniport reversible (facilitated diffusion), periplasmatic
   potassium [periplasm] ⇌ potassium [cytoplasm]

114. ZN2t4, periplasmatic
   H+ [periplasm] + potassium [periplasm] + Zinc [cytoplasm] ⇌ H+ [cytoplasm] + potassium [cytoplasm] + Zinc [periplasm]

115. Zinc diffusion extracellular to periplasm
   Zinc [extracellular] ⇌ Zinc [periplasm]

116. L-lactate diffusion extracellular to periplasm
   L-lactate [extracellular] ⇌ L-lactate [periplasm]

117. L-Lactate Reversible Transport via Proton Symport, periplasmatic
   H+ [periplasm] + L-lactate [periplasm] ⇌ H+ [cytoplasm] + L-lactate [cytoplasm]

118. L-leucine diffusion extracellular to periplasm
   L-leucine [extracellular] ⇌ L-leucine [periplasm]

119. L-leucine reversible transport via proton symport, periplasmatic
   H+ [periplasm] + L-leucine [periplasm] ⇌ H+ [cytoplasm] + L-leucine [cytoplasm]

120. Glycodeoxycholic Acid diffusion extracellular to periplasm
   Glycodeoxycholic Acid [extracellular] ⇌ Glycodeoxycholic Acid [periplasm]

121. (S)-malate(2-) diffusion extracellular to periplasm
   L-malate [extracellular] ⇌ L-malate [periplasm]

122. na1[c]/malate symporter, periplasmatic
   L-malate [periplasm] + Sodium [periplasm] ⇌ L-malate [cytoplasm] + Sodium [cytoplasm]

123. L-malate reversible transport via proton symport, periplasmatic
   H+ [periplasm] + L-malate [periplasm] ⇌ H+ [cytoplasm] + L-malate [cytoplasm]

124. L-methionyl-L-alanine diffusion extracellular to periplasm
   L-methionyl-L-alanine [extracellular] ⇌ L-methionyl-L-alanine [periplasm]

125. L-methionyl-L-alanine transport via ABC system, periplasmatic
   ATP [cytoplasm] + H2O [cytoplasm] + L-methionyl-L-alanine [periplasm] → ADP [cytoplasm] + H+ [cytoplasm] + L-methionyl-L-alanine [cytoplasm] + phosphate [cytoplasm]

126. L-methionine-R-sulfoxide diffusion extracellular to periplasm
   L-methionine-R-sulfoxide [extracellular] ⇌ L-methionine-R-sulfoxide [periplasm]

127. L-methionine R-oxide transport via ABC system, periplasmatic
   ATP [cytoplasm] + H2O [cytoplasm] + L-methionine-R-sulfoxide [periplasm] → ADP [cytoplasm] + H+ [cytoplasm] + L-methionine-R-sulfoxide [cytoplasm] + phosphate [cytoplasm]

128. L-Methionine Sulfoxide diffusion extracellular to periplasm
   L-Methionine Sulfoxide [extracellular] ⇌ L-Methionine Sulfoxide [periplasm]

129. L-methionine S-oxide transport via ABC system, periplasmatic
   ATP [cytoplasm] + H2O [cytoplasm] + L-Methionine Sulfoxide [periplasm] → ADP [cytoplasm] + H+ [cytoplasm] + L-Methionine Sulfoxide [cytoplasm] + phosphate [cytoplasm]

130. D-Methionine diffusion extracellular to periplasm
   D-Methionine [extracellular] ⇌ D-Methionine [periplasm]

131. D-methionine transport via ABC system, periplasmatic
   ATP [cytoplasm] + H2O [cytoplasm] + D-Methionine [periplasm] → ADP [cytoplasm] + H+ [cytoplasm] + D-Methionine [cytoplasm] + phosphate [cytoplasm]

132. L-methionine diffusion extracellular to periplasm
   L-methionine [extracellular] ⇌ L-methionine [periplasm]

133. L-methionine transport via ABC system, periplasmatic
   ATP [cytoplasm] + H2O [cytoplasm] + L-methionine [periplasm] → ADP [cytoplasm] + H+ [cytoplasm] + L-methionine [cytoplasm] + phosphate [cytoplasm]

134. magnesium diffusion extracellular to periplasm
   magnesium [extracellular] ⇌ magnesium [periplasm]

135. magnesium transport via ABC system, periplasmatic
   ATP [cytoplasm] + H2O [cytoplasm] + magnesium [periplasm] → ADP [cytoplasm] + H+ [cytoplasm] + magnesium [cytoplasm] + phosphate [cytoplasm]

136. magnesium transport in/out via permease (no H+), periplasmatic
   magnesium [cytoplasm] ⇌ magnesium [periplasm]

137. Menaquinone Secretion/ Uptake (Menaquinone 8), periplasmatic
   Menaquinone 8 [cytoplasm] ⇌ Menaquinone 8 [periplasm]

138. Menaquinone 8 diffusion extracellular to periplasm
   Menaquinone 8 [extracellular] ⇌ Menaquinone 8 [periplasm]

139. Mn2+ diffusion extracellular to periplasm
   Mn2+ [extracellular] ⇌ Mn2+ [periplasm]

140. manganese transport in via proton symport, periplasmatic
   H+ [periplasm] + Mn2+ [periplasm] → H+ [cytoplasm] + Mn2+ [cytoplasm]

141. Sodium diffusion extracellular to periplasm
   Sodium [extracellular] ⇌ Sodium [periplasm]

142. nark, periplasmatic
   Nitrite [cytoplasm] → Nitrite [periplasm]

143. Nitrite diffusion extracellular to periplasm
   Nitrite [extracellular] ⇌ Nitrite [periplasm]

144. sodium transport out via proton antiport, periplasmatic
   H+ [periplasm] + Sodium [cytoplasm] → H+ [cytoplasm] + Sodium [periplasm]

145. Nicotinamide transport by proton symport reversible, periplasmatic
   H+ [cytoplasm] + Nicotinamide [cytoplasm] ⇌ H+ [periplasm] + Nicotinamide [periplasm]

146. Nicotinamide diffusion extracellular to periplasm
   Nicotinamide [extracellular] ⇌ Nicotinamide [periplasm]

147. Transport of Ammonium ion, periplasmatic
   Ammonium [periplasm] ⇌ Ammonium [cytoplasm]

148. Ammonium diffusion extracellular to periplasm
   Ammonium [extracellular] ⇌ Ammonium [periplasm]

149. nickel diffusion extracellular to periplasm
   nickel [extracellular] ⇌ nickel [periplasm]

150. nickel transport via ABC system, periplasmatic
   ATP [cytoplasm] + H2O [cytoplasm] + nickel [periplasm] → ADP [cytoplasm] + H+ [cytoplasm] + nickel [cytoplasm] + phosphate [cytoplasm]

151. O2 transport in via diffusion, periplasmatic
   O2 [periplasm] → O2 [cytoplasm]

152. O2 diffusion extracellular to periplasm
   O2 [extracellular] ⇌ O2 [periplasm]

153. Protoheme diffusion extracellular to periplasm
   Protoheme [extracellular] ⇌ Protoheme [periplasm]

154. Heme transport via ABC system, periplasmatic
   ATP [cytoplasm] + H2O [cytoplasm] + Protoheme [periplasm] → ADP [cytoplasm] + H+ [cytoplasm] + Protoheme [cytoplasm] + phosphate [cytoplasm]

155. L-phenylalanine diffusion extracellular to periplasm
   L-phenylalanine [extracellular] ⇌ L-phenylalanine [periplasm]

156. L-phenylalanine reversible transport via proton symport, periplasmatic
   H+ [periplasm] + L-phenylalanine [periplasm] ⇌ H+ [cytoplasm] + L-phenylalanine [cytoplasm]

157. Pimelate diffusion extracellular to periplasm
   Pimelate [extracellular] ⇌ Pimelate [periplasm]

158. pimelate transport via diffusion, reversible, periplasmatic
   Pimelate [periplasm] ⇌ Pimelate [cytoplasm]

159. Transport of Orthophosphate, periplasmatic
   H+ [periplasm] + phosphate [periplasm] ⇌ H+ [cytoplasm] + phosphate [cytoplasm]

160. hydrogenphosphate diffusion extracellular to periplasm
   phosphate [extracellular] ⇌ phosphate [periplasm]

161. (R)-Pantothenate diffusion extracellular to periplasm
   (R)-Pantothenate [extracellular] ⇌ (R)-Pantothenate [periplasm]

162. Pantothenate sodium symporter, periplasmatic
   Sodium [periplasm] + (R)-Pantothenate [periplasm] → Sodium [cytoplasm] + (R)-Pantothenate [cytoplasm]

163. Diphosphate export via proton symport, periplasmatic
   H+ [cytoplasm] + Diphosphate [cytoplasm] → H+ [periplasm] + Diphosphate [periplasm]

164. Diphosphate diffusion extracellular to periplasm
   Diphosphate [extracellular] ⇌ Diphosphate [periplasm]

165. L-proline diffusion extracellular to periplasm
   L-proline [extracellular] ⇌ L-proline [periplasm]

166. Transport of Proline via Pat4, periplasmatic
   L-proline [periplasm] ⇌ L-proline [cytoplasm]

167. L-proline transport via ABC system, periplasmatic
   ATP [cytoplasm] + H2O [cytoplasm] + L-proline [periplasm] → ADP [cytoplasm] + H+ [cytoplasm] + phosphate [cytoplasm] + L-proline [cytoplasm]

168. L proline transport in via proton symport, periplasmatic
   H+ [periplasm] + L-proline [periplasm] → H+ [cytoplasm] + L-proline [cytoplasm]

169. Na+/Proline-L Symporter, periplasmatic
   Sodium [periplasm] + L-proline [periplasm] → Sodium [cytoplasm] + L-proline [cytoplasm]

170. Putrescine diffusion extracellular to periplasm
   Putrescine [extracellular] ⇌ Putrescine [periplasm]

171. putrescine transport in via proton symport, periplasmatic
   H+ [periplasm] + Putrescine [periplasm] → H+ [cytoplasm] + Putrescine [cytoplasm]

172. Pyridoxine diffusion extracellular to periplasm
   Pyridoxine [extracellular] ⇌ Pyridoxine [periplasm]

173. Pyridoxine transport via ECF transporter, periplasmatic
   ATP [cytoplasm] + H2O [cytoplasm] + Pyridoxine [periplasm] → ADP [cytoplasm] + H+ [cytoplasm] + phosphate [cytoplasm] + Pyridoxine [cytoplasm]

174. pyruvate diffusion extracellular to periplasm
   Pyruvate [extracellular] ⇌ Pyruvate [periplasm]

175. Transport of Pyruvate Reversible via Proton Symport, periplasmatic
   H+ [periplasm] + Pyruvate [periplasm] ⇌ H+ [cytoplasm] + Pyruvate [cytoplasm]

176. Riboflavin diffusion extracellular to periplasm
   Riboflavin [extracellular] ⇌ Riboflavin [periplasm]

177. riboflavin transport in via proton symport reversible, periplasmatic
   H+ [periplasm] + Riboflavin [periplasm] ⇌ H+ [cytoplasm] + Riboflavin [cytoplasm]

178. L-serine diffusion extracellular to periplasm
   L-serine [extracellular] ⇌ L-serine [periplasm]

179. Major Facilitator (Mfs) Tcdb:2.A.18.8.1, periplasmatic
   H+ [periplasm] + L-serine [periplasm] → H+ [cytoplasm] + L-serine [cytoplasm]

180. Major Facilitator (Mfs) Tcdb:2.A.1.44.1, periplasmatic
   L-serine [periplasm] ⇌ L-serine [cytoplasm]

181. sulfate diffusion extracellular to periplasm
   sulfate [extracellular] ⇌ sulfate [periplasm]

182. sulfate transport in via proton symport, periplasmatic
   H+ [periplasm] + sulfate [periplasm] ⇌ H+ [cytoplasm] + sulfate [cytoplasm]

183. Spermidine diffusion extracellular to periplasm
   Spermidine [extracellular] ⇌ Spermidine [periplasm]

184. spermidine transport via ABC system, periplasmatic, EC 3.6.3.31
   ATP [cytoplasm] + H2O [cytoplasm] + Spermidine [periplasm] → ADP [cytoplasm] + H+ [cytoplasm] + phosphate [cytoplasm] + Spermidine [cytoplasm]

185. Succinate diffusion extracellular to periplasm
   Succinate [extracellular] ⇌ Succinate [periplasm]

186. succinate transport via proton symport, periplasmatic
   H+ [periplasm] + Succinate [periplasm] ⇌ H+ [cytoplasm] + Succinate [cytoplasm]

187. Taurine diffusion extracellular to periplasm
   Taurine [extracellular] ⇌ Taurine [periplasm]

188. Taurocholate diffusion extracellular to periplasm
   taurocholate [extracellular] ⇌ taurocholate [periplasm]

189. taurochenodeoxycholate diffusion extracellular to periplasm
   taurochenodeoxycholate [extracellular] ⇌ taurochenodeoxycholate [periplasm]

190. Taurodeoxycholic acid diffusion extracellular to periplasm
   Taurodeoxycholic acid [extracellular] ⇌ Taurodeoxycholic acid [periplasm]

191. Thiamin diffusion extracellular to periplasm
   Thiamin [extracellular] ⇌ Thiamin [periplasm]

192. Thiamine Transport in via Proton Antiport, periplasmatic
   H+ [cytoplasm] + Thiamin [periplasm] ⇌ H+ [periplasm] + Thiamin [cytoplasm]

193. Thymidine diffusion extracellular to periplasm
   Thymidine [extracellular] ⇌ Thymidine [periplasm]

194. Thymidine Transport in via Proton Symport Reversible, periplasmatic
   H+ [periplasm] + Thymidine [periplasm] ⇌ H+ [cytoplasm] + Thymidine [cytoplasm]

195. tetradecanoate (n-C14:0) diffusion extracellular to periplasm
   tetradecanoate (n-C14:0) [extracellular] ⇌ tetradecanoate (n-C14:0) [periplasm]

196. Tetradecanoate transport via proton symport, periplasmatic
   H+ [periplasm] + tetradecanoate (n-C14:0) [periplasm] → H+ [cytoplasm] + tetradecanoate (n-C14:0) [cytoplasm]

197. Urea diffusion extracellular to periplasm
   Urea [extracellular] ⇌ Urea [periplasm]

198. Urea Transport via Facilitate Diffusion, periplasmatic
   Urea [periplasm] ⇌ Urea [cytoplasm]

199. L-valine diffusion extracellular to periplasm
   L-valine [extracellular] ⇌ L-valine [periplasm]

200. L-valine reversible transport via proton symport, periplasmatic
   H+ [periplasm] + L-valine [periplasm] ⇌ H+ [cytoplasm] + L-valine [cytoplasm]